Bile acid metabolism in Streptococcus agalactiae BSU260
Subsystem of AGORA2 Streptococcus agalactiae BSU260, a genome-scale metabolic model of Streptococcus agalactiae BSU260, version 2.01. It holds 3 reactions and 8 genes.

- Glycodeoxycholic Acid + H2O => deoxycholic acid + Glycine + H+ in the extracellular space. Glycodeoxycholate hydrolysis by bile salt hydrolase (EC 3.5.1.24), encoded by SAG0100_RS117820 or QOR44_RS00735 [WP_001231504.1] or WP_001866146.1 or QOR44_RS09060 [WP_000842268.1] or WP_000955545.1 or WP_001001965.1 or WP_001254339.1.
- 3alpha,7alpha,12alpha,24-Tetrahydroxy-5beta-cholestanoyl-CoA + NAD+ <=> 3alpha,7alpha,12alpha-trihydroxy-24-oxo-5beta-cholestan-26-oyl-CoA(4-) + H+ + NADH in the cytosol. rxn03289, encoded by SAG0100_RS113190.
- H2O + Taurodeoxycholic acid => deoxycholic acid + Taurine in the extracellular space. Taurodeoxycholate hydrolysis by bile salt hydrolase (EC 3.5.1.24), encoded by SAG0100_RS117820 or QOR44_RS00735 [WP_001231504.1] or WP_001866146.1 or QOR44_RS09060 [WP_000842268.1] or WP_000955545.1 or WP_001001965.1 or WP_001254339.1.

Genes: SAG0100_RS117820, QOR44_RS00735, WP_001866146.1, QOR44_RS09060, WP_000955545.1, WP_001001965.1, WP_001254339.1, SAG0100_RS113190